4-oxopentanoate degradation in an organism or community that the file does not name
Subsystem of GCA_001025215.1 (dienerlab/2026_strain_course), a genome-scale metabolic model of an organism or community that the file does not name. It holds 10 reactions and 6 genes.

1. Butanoate:CoA ligase (AMP-forming), EC 6.2.1.2, 6.2.1.3
   ATP + CoA + Butyrate => PPi + H+ + AMP + Butyryl-CoA  (cytosol)
   Genes: AP012330_1_1550 or AP012330_1_813 or AP012330_1_875 or AP012330_1_995
   KEGG R01176; MetaNetX MNXR106852

2. (3R)-3-Hydroxyacyl-CoA:NADP+ oxidoreductase, EC 1.1.1.330
   NADP + (R)-3-Hydroxyacyl-CoA <=> H+ + NADPH + 3-Oxoacyl-CoA  (cytosol)
   Genes: AP012330_1_1007 or AP012330_1_699
   KEGG R01779; MetaNetX MNXR107165

3. 3_Hydroxybutyryl_CoA_reductase, EC 1.1.1.36
   NAD + M_3_Hydroxybutyryl_CoA <=> 2 H+ + NADH + Acetoacetyl-CoA  (cytosol)
   Genes: AP012330_1_1007

4. (R)-3-Hydroxybutanoyl-CoA:NADP+ oxidoreductase, EC 1.1.1.36
   H+ + NADPH + Acetoacetyl-CoA => NADP + (R)-3-Hydroxybutanoyl-CoA  (cytosol)
   Genes: AP012330_1_1007
   KEGG R01977; MetaNetX MNXR107256

5. (S)-3-Hydroxybutanoyl-CoA:NADP+ oxidoreductase, EC 1.1.1.36
   2 H+ + NADPH + Acetoacetyl-CoA => NADP + 3-Hydroxybutanoyl-CoA  (cytosol)
   Genes: AP012330_1_1007
   KEGG R05576; MetaNetX MNXR109694

6. (3R)-3-Hydroxyacyl-CoA:NADP+ oxidoreductase, EC 1.1.1.36
   H+ + NADPH + 3-Oxodecanoyl-CoA <=> NADP + (R)-Hydroxydecanoyl-CoA  (cytosol)
   Genes: AP012330_1_1007

7. (R)-Hydroxyacyl-CoA:NADP oxidoreductase, EC 1.1.1.36
   H+ + NADPH + 3-Oxododecanoyl-CoA <=> NADP + (R)-3-Hydroxydodecanoyl-CoA  (cytosol)
   Genes: AP012330_1_1007

8. (3R)-3-Hydroxyacyl-CoA:NADP+ oxidoreductase, EC 1.1.1.36
   H+ + NADPH + 3-Oxotetradecanoyl-CoA <=> NADP + (R)-3-hydroxytetradecanoyl-coa  (cytosol)
   Genes: AP012330_1_1007

9. (3R)-3-Hydroxyacyl-CoA:NADP+ oxidoreductase, EC 1.1.1.36
   H+ + NADPH + 3-Oxohexanoyl-CoA <=> NADP + (R)-Hydroxyhexanoyl-CoA  (cytosol)
   Genes: AP012330_1_1007

10. (3R)-3-Hydroxyacyl-CoA:NADP+ oxidoreductase, EC 1.1.1.36
   H+ + NADPH + 3-Oxooctanoyl-CoA <=> NADP + (R)-Hydroxyoctanoyl-CoA  (cytosol)
   Genes: AP012330_1_1007

Genes: AP012330_1_1550, AP012330_1_813, AP012330_1_875, AP012330_1_995, AP012330_1_1007, AP012330_1_699